Cell wall biosynthesis in Helicobacter pylori Hp H 43
Subsystem of AGORA2 Helicobacter pylori Hp H 43, a genome-scale metabolic model of Helicobacter pylori Hp H 43, version 2.01. It holds 35 reactions and 26 genes.
Reactions are grouped by the subsystem they have in other AGORA2 strains.

reaction | equation | compartment | EC | gene rule | PMID
R07384 | CMP + 2 proton + Plasmenylethanolamine ⇌ 1-Alkenyl-2-acylglycerol + CDP-ethanolamine(1-) | cytoplasm | - | WP_000967107.1 or AYS17_RS02680 | -
Ethanolamine ammonia-lyase | Ethanolamine → Acetaldehyde + Ammonium | cytoplasm | 4.3.1.7 | AYS17_RS06115 or WP_000893891.1 | -
glucosamine-1-phosphate N-acetyltransferase | Acetyl-CoA + D-Glucosamine 1-phosphate → N-Acetyl-D-glucosamine 1-phosphate + Coenzyme A + proton | cytoplasm | 2.3.1.157 | 992048.3.699_5_4.peg | -
glutamine synthetase (uaaAgld) | ATP + Ammonium + Undecaprenyl-diphospho-N-acetylmuramoyl-(N-acetylglucosamine)-L-alanyl-D-glutamyl-L-lysyl-D-alanyl-D-alanine → ADP + proton + hydrogenphosphate + Undecaprenyl-diphospho-N-acetylmuramoyl-(N-acetylglucosamine)-L-alanyl-D-glutaminyl-L-lysyl-D-alanyl-D-alanine | cytoplasm | 6.3.1.2 | AYS17_RS02765 | -
Hexadecanoyl(palmitoyl)-glycerol-3-phosphate O-acyltransferase | Glycerol 3-phosphate + fa6coa,Iso-C16:0 CoA Isohexadecanoyl-CoA ⇌ 1-hexadecanoyl-sn-glycerol 3-phosphate + Coenzyme A | cytoplasm | - | WP_000446716.1 or (AYS17_RS00830 and AYS17_RS07075) | -
phosphoglucosamine mutase | D-Glucosamine 1-phosphate ⇌ D-Glucosamine 6-phosphate | cytoplasm | 5.4.2.10 | 992048.3.273_3.peg or 992048.3.47_3.peg | -
Stearoyl-glycerol-3-phosphate O-acyltransferase | Glycerol 3-phosphate + Stearoyl-CoA (n-C18:0CoA) → 1-octadecanoyl-sn-glycerol 3-phosphate + Coenzyme A | cytoplasm | - | WP_000446716.1 or (AYS17_RS07075 and AYS17_RS00830) | -
Tetradecanoyl-CoA(myristoyl)-glycerol-3-phosphate O-acyltransferase | Glycerol 3-phosphate + Tetradecanoyl-CoA (n-C14:0CoA) ⇌ 1-tetradecanoyl-sn-glycerol 3-phosphate + Coenzyme A | cytoplasm | - | WP_000446716.1 or (AYS17_RS00830 and AYS17_RS07075) | -
DTDP-4-Dehydrorhamnose 3, 5-Epimerase | dTDP-4-dehydro-6-deoxy-alpha-D-glucose(2-) → dTDP-4-dehydro-6-deoxy-L-mannose(2-) | cytoplasm | 5.1.3.13 | - | -
myristoyl-lipoteichoic acid synthesis (n=24), linked, N-acetylglucosamine substituted | Myristoyllipoteichoic acid (n=24), linked, unsubstituted + 24 UDP-N-acetyl-alpha-D-glucosamine(2-) ⇌ 24 proton + Myristoyllipoteichoic acid (n=24), linked, N-acetyl-D-glucosamine + 24 UDP | cytoplasm | 2.7.8.- | AYS17_RS07520 | -
palmitoyl-lipoteichoic acid synthesis (n=24), linked, N-acetylglucosamine substituted | Palmitoyllipoteichoic acid (n=24), linked, unsubstituted + 24 UDP-N-acetyl-alpha-D-glucosamine(2-) ⇌ 24 proton + Palmitoyllipoteichoic acid (n=24), linked, N-acetyl-D-glucosamine + 24 UDP | cytoplasm | 2.7.8.- | AYS17_RS07520 | -
stearoyl-lipoteichoic acid synthesis (n=24), linked, N-acetylglucosamine substituted | Stearoyllipoteichoic acid (n=24), linked, unsubstituted + 24 UDP-N-acetyl-alpha-D-glucosamine(2-) ⇌ 24 proton + Stearoyllipoteichoic acid (n=24), linked, N-acetyl-D-glucosamine + 24 UDP | cytoplasm | 2.7.8.- | AYS17_RS07520 | -
anteisopentadecanoyl-lipoteichoic acid synthesis (n=24), linked, N-acetylglucosamine substituted | Anteisopentadecanoyllipoteichoic acid (n=24), linked, unsubstituted + 24 UDP-N-acetyl-alpha-D-glucosamine(2-) ⇌ Anteisopentadecanoyllipoteichoic acid (n=24), linked, N-acetyl-D-glucosamine + 24 proton + 24 UDP | cytoplasm | 2.7.8.- | AYS17_RS07520 | -
anteisoheptadecanoyl-lipoteichoic acid synthesis (n=24), linked, N-acetylglucosamine substituted | Anteisoheptadecanoyllipoteichoic acid (n=24), linked, unsubstituted + 24 UDP-N-acetyl-alpha-D-glucosamine(2-) ⇌ Anteisoheptadecanoyllipoteichoic acid (n=24), linked, N-acetyl-D-glucosamine + 24 proton + 24 UDP | cytoplasm | 2.7.8.- | AYS17_RS07520 | -
isotetradecanoyl-lipoteichoic acid synthesis (n=24), linked, N-acetylglucosamine substituted | Isotetradecanoyllipoteichoic acid (n=24), linked, unsubstituted + 24 UDP-N-acetyl-alpha-D-glucosamine(2-) ⇌ 24 proton + Isotetradecanoyllipoteichoic acid (n=24), linked, N-acetyl-D-glucosamine + 24 UDP | cytoplasm | 2.7.8.- | AYS17_RS07520 | -
isopentadecanoyl-lipoteichoic acid synthesis (n=24), linked, N-acetylglucosamine substituted | Isopentadecanoyllipoteichoic acid (n=24), linked, unsubstituted + 24 UDP-N-acetyl-alpha-D-glucosamine(2-) ⇌ 24 proton + Isopentadecanoyllipoteichoic acid (n=24), linked, N-acetyl-D-glucosamine + 24 UDP | cytoplasm | 2.7.8.- | AYS17_RS07520 | -
isohexadecanoyl-lipoteichoic acid synthesis (n=24), linked, N-acetylglucosamine substituted | Isohexadecanoyllipoteichoic acid (n=24), linked, unsubstituted + 24 UDP-N-acetyl-alpha-D-glucosamine(2-) ⇌ 24 proton + Isohexadecanoyllipoteichoic acid (n=24), linked, N-acetyl-D-glucosamine + 24 UDP | cytoplasm | 2.7.8.- | AYS17_RS07520 | -
isoheptadecanoyl-lipoteichoic acid synthesis (n=24), linked, N-acetylglucosamine substituted | Isoheptadecanoyllipoteichoic acid (n=24), linked, unsubstituted + 24 UDP-N-acetyl-alpha-D-glucosamine(2-) ⇌ 24 proton + Isoheptadecanoyllipoteichoic acid (n=24), linked, N-acetyl-D-glucosamine + 24 UDP | cytoplasm | 2.7.8.- | AYS17_RS07520 | -
UDP-N-acetylenolpyruvoylglucosamine reductase | proton + Nicotinamide adenine dinucleotide phosphate - reduced + UDP-N-acetyl-3-O-(1-carboxyvinyl)-D-glucosamine → Nicotinamide adenine dinucleotide phosphate + UDP-N-acetylmuramate | cytoplasm | 1.1.1.158 | AYS17_RS06615 or WP_000890986.1 | -
UDP-N-acetylmuramoyl-L-alanine synthetase | L-alanine + ATP + UDP-N-acetylmuramate → ADP + proton + hydrogenphosphate + UDP-N-acetylmuramoyl-L-alanine | cytoplasm | 6.3.2.8 | AYS17_RS03180 or WP_000897465.1 | -
UDP-N-acetylmuramoyl-L-alanyl-D-glutamate synthetase | ATP + D-Glutamate + UDP-N-acetylmuramoyl-L-alanine → ADP + proton + hydrogenphosphate + UDP-N-acetylmuramoyl-L-alanyl-D-glutamate | cytoplasm | 6.3.2.9 | WP_000703447.1 or AYS17_RS02685 | -
UDP-N-acetylmuramoyl-L-alanyl-D-glutamate:L-lysine ligase | ATP + L-lysine + UDP-N-acetylmuramoyl-L-alanyl-D-glutamate ⇌ ADP + proton + hydrogenphosphate + UDP-N-acetylmuramoyl-L-alanyl-alpha-D-glutamyl-L-lysine | cytoplasm | - | WP_000816596.1 or AYS17_RS03855 | -
UDP-N-acetylmuramoyl-L-alanyl-D-glutamyl-meso-2,6-diaminopimelate synthetase | meso-2,6-Diaminoheptanedioate + ATP + UDP-N-acetylmuramoyl-L-alanyl-D-glutamate → ADP + proton + hydrogenphosphate + UDP-N-acetylmuramoyl-L-alanyl-D-gamma-glutamyl-meso-2,6-diaminopimelate | cytoplasm | 6.3.2.13 | AYS17_RS07005 | -
UDP-N-acetylmuramoyl-L-alanyl-D-glutamyl-meso-2,6-diaminopimeloyl-D-alanyl-D-alanine synthetase | D-Alanyl-D-alanine + ATP + UDP-N-acetylmuramoyl-L-alanyl-D-gamma-glutamyl-meso-2,6-diaminopimelate → ADP + proton + hydrogenphosphate + UDP-N-acetylmuramoyl-L-alanyl-D-glutamyl-meso-2,6-diaminopimeloyl-D-alanyl-D-alanine | cytoplasm | 6.3.2.15 | - | -
phospho-N-acetylmuramoyl-pentapeptide-transferase (meso-2,6-diaminopimelate) | Undecaprenyl phosphate + UDP-N-acetylmuramoyl-L-alanyl-D-glutamyl-meso-2,6-diaminopimeloyl-D-alanyl-D-alanine → Undecaprenyl-diphospho-N-acetylmuramoyl-L-alanyl-D-glutamyl-meso-2,6-diaminopimeloyl-D-alanyl-D-alanine + UMP | cytoplasm | 2.7.8.13 | AYS17_RS02680 or WP_000967107.1 | -
UDP-N-acetylglucosamine-N-acetylmuramyl-(pentapeptide)pyrophosphoryl-undecaprenol N-acetylglucosamine transferase | UDP-N-acetyl-alpha-D-glucosamine(2-) + Undecaprenyl-diphospho-N-acetylmuramoyl-L-alanyl-D-glutamyl-meso-2,6-diaminopimeloyl-D-alanyl-D-alanine → proton + Undecaprenyl-diphospho-N-acetylmuramoyl-(N-acetylglucosamine)-L-ala-D-glu-meso-2,6-diaminopimeloyl-D-ala-D-ala + UDP | cytoplasm | 2.4.1.227 | AYS17_RS01945 or WP_000666659.1 | -
glutamine synthetase (uaagmda) | ATP + Ammonium + Undecaprenyl-diphospho-N-acetylmuramoyl-(N-acetylglucosamine)-L-ala-D-glu-meso-2,6-diaminopimeloyl-D-ala-D-ala → ADP + proton + hydrogenphosphate + Undecaprenyl-diphospho-N-acetylmuramoyl-(N-acetylglucosamine)-L-alanyl-D-glutaminyl-meso-2,6-diaminopimeloyl-D-alanyl-D-alanine | cytoplasm | 6.3.1.2 | AYS17_RS02765 | -
Peptidoglycan subunit synthesis | Peptidoglycan polymer (n-1 subunits) + proton + Undecaprenyl-diphospho-N-acetylmuramoyl-(N-acetylglucosamine)-L-ala-D-glu-meso-2,6-diaminopimeloyl-D-ala-D-ala → Peptidoglycan polymer (n subunits) + Carbon dioxide + Undecaprenyl diphosphate | cytoplasm | - | AYS17_RS03050 | -
undecaprenyl-diphosphatase | Water + Undecaprenyl diphosphate → proton + hydrogenphosphate + Undecaprenyl phosphate | cytoplasm | 3.6.1.27 | - | -
UDP-N-acetylglucosamine:undecaprenylphosphate N-acetylglucosamine -1-phosphate transferase | UDP-N-acetyl-alpha-D-glucosamine(2-) + Undecaprenyl phosphate → UMP + Undecaprenyl diphospho N-acetyl-glucosamine | cytoplasm | 2.7.8.33 | AYS17_RS07520 | -
phospho-N-acetylmuramoyl-pentapeptide-transferase (gamma-glutamate) | UDP-N-acetylmuramoyl-L-alanyl-gamma-D-glutamyl-L-lysyl-D-alanyl-D-alanine + Undecaprenyl phosphate → Undecaprenyl-diphospho-N-acetylmuramoyl-L-alanyl-gamma-D-glutamyl-L-lysyl-D-alanyl-D-alanine + UMP | cytoplasm | 2.7.8.13 | WP_000967107.1 or AYS17_RS02680 | -
UDP-N-acetylglucosamine-N-acetylmuramyl-(pentapeptide)pyrophosphoryl-undecaprenol N-acetylglucosamine transferase | Undecaprenyl-diphospho-N-acetylmuramoyl-L-alanyl-gamma-D-glutamyl-L-lysyl-D-alanyl-D-alanine + UDP-N-acetyl-alpha-D-glucosamine(2-) → proton + Undecaprenyl-diphospho-N-acetylmuramoyl-(N-acetylglucosamine)-L-alanyl-gamma-D-glutamyl-L-lysyl-D-alanyl-D-alanine + UDP | cytoplasm | 2.4.1.227 | WP_000666659.1 or AYS17_RS01945 | -
glutamine synthetase (uaaGgla) | ATP + Ammonium + Undecaprenyl-diphospho-N-acetylmuramoyl-(N-acetylglucosamine)-L-alanyl-gamma-D-glutamyl-L-lysyl-D-alanyl-D-alanine → ADP + proton + hydrogenphosphate + Undecaprenyl-diphospho-N-acetylmuramoyl-(N-acetylglucosamine)-L-alanyl-D-isoglutaminyl-L-lysyl-D-alanyl-D-alanine | cytoplasm | 6.3.1.2 | AYS17_RS02765 | -
Undecaprenyl diphosphate synthase | Farnesyl diphosphate + 8 Isopentenyl diphosphate → 8 Diphosphate + Undecaprenyl diphosphate | cytoplasm | 2.5.1.31 | AYS17_RS01585 | -
URFGTT | 2-Octaprenyl-6-methoxy-1,4-benzoquinone + S-Adenosyl-L-methionine → 2-Octaprenyl-3-methyl-6-methoxy-1,4-benzoquinone + S-Adenosyl-L-homocysteine + proton | cytoplasm | 2.1.1.- | 992048.3.1432_13.peg | -

Genes: AYS17_RS07520, WP_000816596.1, AYS17_RS03855, WP_000967107.1, AYS17_RS02680, AYS17_RS06115, WP_000893891.1, 992048.3.699_5_4.peg, AYS17_RS02765, WP_000446716.1, AYS17_RS00830, AYS17_RS07075, AYS17_RS03050, 992048.3.273_3.peg, 992048.3.47_3.peg, AYS17_RS07005, WP_000666659.1, AYS17_RS01945, WP_000703447.1, AYS17_RS02685, AYS17_RS03180, WP_000897465.1, AYS17_RS06615, WP_000890986.1, AYS17_RS01585, 992048.3.1432_13.peg